One subsystem of 548.605 (emmamglass/ProbioticsAndWomensHealth), a genome-scale metabolic model of Klebsiella aerogenes: 6 reactions and 17 genes.
The model file names no subsystems; reactions are grouped by the subsystem or pathway that their identifiers have in BiGG, VMH, KEGG or MetaCyc, so a group may be only a fragment of its pathway.
Identifiers like dia:Dtpsy_1592 are KEGG genes, often of other species, which seem to stand in for this genome's matching genes.

1. cis-1,3-Dichloropropene chlorohydrolase, EC 3.8.1.5
   cis-1,3-Dichloropropene + H2O <-> H+ + Cl- + cis-3-Chloro-2-propene-1-ol  (cytosol)
   Genes: dia:Dtpsy_1592 or capr:EQM14_03060

2. 1,2-Dichloroethane halidohydrolase, EC 3.8.1.5
   Dutch liquid + H2O <-> 2-Chloroethanol + H+ + Cl-  (cytosol)
   Genes: dia:Dtpsy_1592 or capr:EQM14_03060

3. trans-1,3-Dichloropropene chlorohydrolase, EC 3.8.1.5
   trans-1,3-Dichloropropene + H2O <-> trans-3-Chloro-2-propene-1-ol + H+ + Cl-  (cytosol)
   Genes: dia:Dtpsy_1592 or capr:EQM14_03060

4. 2-Chloroethanol:Cytochrome C Oxidoreductase, EC 1.1.2.8
   2-Chloroethanol + Pyrroloquinoline-quinone -> 2-Chloroethanal + PQQH2  (cytosol)
   Genes: caba:SBC2_61100

5. cis-3-Chloro-2-propene-1-ol:NAD+ oxidoreductase, EC 1.1.1.1
   cis-3-Chloro-2-propene-1-ol + NAD <-> cis-3-Chloroallyl aldehyde + NADH + H+  (cytosol)
   Genes: bul:BW21_1944 or hya:HY04AAS1_1631 or bgf:BC1003_4927 or eae:EAE_20315 or paj:PAJ_1939 or ngg:RG540_CH02840 or eae:EAE_19760 or koe:A225_0071 or eae:EAE_06170 or gfe:Gferi_05060 or rpb:RPB_0946 or eae:EAE_16895 or reh:H16_B1699

6. Reduced Ferredoxin:Acetylene Oxidoreductase (Atp-Hydrolysing), EC 1.18.6.1
   Ethyne + H2O + ATP + H+ + Reducedferredoxin <-> Ethylene + ADP + Phosphate + Oxidizedferredoxin  (cytosol)
   Genes: dku:Desku_2205

Subsystem: Chloroalkane and chloroalkene degradation